One subsystem of SRR9275458.asm1 (Gibbons-Lab/2021_microbiome_course_data), a genome-scale metabolic model of an organism or community that the file does not name: 13 reactions and 11 genes.
The model file names no subsystems; reactions are grouped by the subsystem or pathway that their identifiers have in BiGG, VMH, KEGG or MetaCyc, so a group may be only a fragment of its pathway.

1. Phosphoribosylpyrophosphate synthetase, EC 2.7.6.1
   ATP + Alpha-D-Ribose 5-phosphate <=> AMP + H+ + 5-Phospho-alpha-D-ribose 1-diphosphate  (cytosol)
   Genes: k141_13_56 or k141_2_91
   MetaNetX MNXR103215

2. ATP phosphoribosyltransferase, EC 2.4.2.17
   ATP + 5-Phospho-alpha-D-ribose 1-diphosphate => Diphosphate + 1-(5-Phosphoribosyl)-ATP  (cytosol)
   Genes: k141_26_17
   Rhea 18473, 18474; KEGG R01071; MetaNetX MNXR96132

3. Phosphoribosyl-ATP pyrophosphatase, EC 3.6.1.31
   H2O + 1-(5-Phosphoribosyl)-ATP => H+ + Diphosphate + 1-(5-Phosphoribosyl)-AMP  (cytosol)
   Genes: k141_25_227 or k141_26_18 or k141_26_24
   Rhea 22828, 22829; KEGG R04035; MetaNetX MNXR103155

4. Phosphoribosyl-AMP cyclohydrolase, EC 3.5.4.19
   H2O + 1-(5-Phosphoribosyl)-AMP => 1-(5-Phosphoribosyl)-5-[(5-phosphoribosylamino)methylideneamino]imidazole-4-carboxamide  (cytosol)
   Genes: k141_25_227 or k141_26_24
   Rhea 20049, 20050; KEGG R04037; MetaNetX MNXR103154

5. 1-(5-phosphoribosyl)-5-[(5-phosphoribosylamino)methylideneamino)imidazole-4-carboxamide isomerase, EC 5.3.1.16
   1-(5-Phosphoribosyl)-5-[(5-phosphoribosylamino)methylideneamino]imidazole-4-carboxamide <=> 5-[(5-phospho-1-deoxyribulos-1-ylamino)methylideneamino]-1-(5-phosphoribosyl)imidazole-4-carboxamide  (cytosol)
   Genes: k141_25_222 or k141_26_25
   Rhea 15469, 15470; KEGG R04640; MetaNetX MNXR103169

6. Imidazole-glycerol-3-phosphate synthase, EC 2.4.2.-, 4.1.3.-
   L-Glutamine + 5-[(5-phospho-1-deoxyribulos-1-ylamino)methylideneamino]-1-(5-phosphoribosyl)imidazole-4-carboxamide => 5-Amino-1-(5-Phospho-D-ribosyl)imidazole-4-carboxamide + D-erythro-1-(Imidazol-4-yl)glycerol 3-phosphate + L-Glutamate + H+  (cytosol)
   Genes: k141_26_25 or (k141_25_223 and k141_26_25)
   Rhea 24793, 24794; KEGG R04558; MetaNetX MNXR100811

7. Imidazoleglycerol-phosphate dehydratase, EC 4.2.1.19
   D-erythro-1-(Imidazol-4-yl)glycerol 3-phosphate => H2O + 3-(Imidazol-4-yl)-2-oxopropyl phosphate  (cytosol)
   Genes: k141_25_225
   Rhea 11040, 11041; KEGG R03457; MetaNetX MNXR100813

8. Histidinol-phosphate transaminase, EC 2.6.1.9
   L-Glutamate + 3-(Imidazol-4-yl)-2-oxopropyl phosphate => 2-Oxoglutarate + L-Histidinol phosphate  (cytosol)
   Genes: k141_25_226
   Rhea 23744, 23745; KEGG R03243; MetaNetX MNXR95852

9. Histidinol-phosphatase, EC 3.1.3.15
   H2O + L-Histidinol phosphate => L-Histidinol + Phosphate  (cytosol)
   Genes: k141_25_225
   Rhea 14465, 14466; KEGG R03013; MetaNetX MNXR100642

10. Histidinol dehydrogenase, cytosol, EC 1.1.1.23
   H2O + L-Histidinol + 2 NAD+ => 3 H+ + L-Histidine + 2 NADH  (cytosol)
   Genes: k141_25_227
   Rhea 20641, 20642; KEGG R01158; MetaNetX MNXR100587

11. Histidinol dehydrogenase, EC 1.1.1.23
   H2O + L-Histidinol + 2 NAD+ => 3 H+ + L-Histidine + 2 NADH  (cytosol)
   Genes: k141_25_227
   Rhea 20641, 20642; KEGG R01158; MetaNetX MNXR100587

12. Histidinol dehydrogenase step (Histidinal forming)
   L-Histidinol + NAD+ <=> H+ + L-histidinal + NADH  (cytosol)
   Genes: k141_25_227

13. Histidinol dehydrogenase (histidine forming)
   H2O + L-histidinal + NAD+ => 2 H+ + L-Histidine + NADH  (cytosol)
   Genes: k141_25_227

Subsystem: Histidine metabolism